output (mishakula-group/BioEMMA_article): L-isoleucine degradation I
Organism: an organism or community that the file does not name
28 reactions and 8 genes.

reaction | equation | compartment | EC | gene rule | PMID
Succinyl-CoA:acetyl-CoA C-acyltransferase | CoA + 3-Oxoadipyl-CoA => Acetyl-CoA + Succinyl-CoA | cytosol | 2.3.1.16 | GJPNBCKF_00898 or GJPNBCKF_00947 or GJPNBCKF_01068 or GJPNBCKF_03123 or GJPNBCKF_03967 | -
acetyl-CoA:propanoyl-CoA 2-C-acetyltransferase | Acetyl-CoA + Propionyl-CoA <=> CoA + 2-Methylacetoacetyl-CoA | cytosol | 2.3.1.16 | GJPNBCKF_00898 or GJPNBCKF_00947 or GJPNBCKF_01068 or GJPNBCKF_03123 or GJPNBCKF_03967 | -
butanoyl-CoA:acetyl-CoA C-butanoyltransferase | Acetyl-CoA + Butyryl-CoA <=> CoA + 3-Oxohexanoyl-CoA | cytosol | 2.3.1.16, 2.3.1.9 | GJPNBCKF_00898 or GJPNBCKF_00947 or GJPNBCKF_01068 or GJPNBCKF_03123 or GJPNBCKF_03967 | -
Octanoyl-CoA:acetyl-CoA C-acyltransferase | Acetyl-CoA + Octanoyl-CoA <=> CoA + 3-Oxodecanoyl-CoA | cytosol | 2.3.1.16 | GJPNBCKF_00898 or GJPNBCKF_00947 or GJPNBCKF_01068 or GJPNBCKF_03123 or GJPNBCKF_03967 | -
myristoyl-CoA:acetylCoA C-myristoyltransferase | Acetyl-CoA + Myristoyl-CoA <=> CoA + 3-Oxopalmitoyl-CoA | cytosol | 2.3.1.16 | GJPNBCKF_00898 or GJPNBCKF_00947 or GJPNBCKF_01068 or GJPNBCKF_03123 or GJPNBCKF_03967 | -
Decanoyl-CoA:acetyl-CoA C-acyltransferase | Acetyl-CoA + Decanoyl-CoA <=> CoA + 3-Oxododecanoyl-CoA | cytosol | 2.3.1.16 | GJPNBCKF_00898 or GJPNBCKF_00947 or GJPNBCKF_01068 or GJPNBCKF_03123 or GJPNBCKF_03967 | -
Hexanoyl-CoA:acetyl-CoA C-acyltransferase | Acetyl-CoA + Hexanoyl-CoA <=> CoA + 3-Oxooctanoyl-CoA | cytosol | 2.3.1.16 | GJPNBCKF_00898 or GJPNBCKF_00947 or GJPNBCKF_01068 or GJPNBCKF_03123 or GJPNBCKF_03967 | -
rxn03796 | CoA + Benzoyl acetyl-CoA <=> H+ + Acetyl-CoA + Benzoyl-CoA | cytosol | 2.3.1.16 | GJPNBCKF_00898 or GJPNBCKF_00947 or GJPNBCKF_01068 or GJPNBCKF_03123 or GJPNBCKF_03967 | -
Acyl-CoA:acetyl-CoA C-acyltransferase | Acetyl-CoA + Acyl-CoA <=> CoA + 3-Oxoacyl-CoA | cytosol | 2.3.1.16 | GJPNBCKF_00898 or GJPNBCKF_00947 or GJPNBCKF_01068 or GJPNBCKF_03123 or GJPNBCKF_03967 | -
Lauroyl-CoA:acetyl-CoA C-acyltransferase | Acetyl-CoA + Lauroyl-CoA <=> CoA + 3-Oxotetradecanoyl-CoA | cytosol | 2.3.1.16 | GJPNBCKF_00898 or GJPNBCKF_00947 or GJPNBCKF_01068 or GJPNBCKF_03123 or GJPNBCKF_03967 | -
rxn07681 | Acetyl-CoA + OPC6-CoA <=> CoA + 3-Oxo-OPC8-CoA | cytosol | 2.3.1.16 | GJPNBCKF_00898 or GJPNBCKF_00947 or GJPNBCKF_01068 or GJPNBCKF_03123 or GJPNBCKF_03967 | -
rxn07685 | Acetyl-CoA + OPC4-CoA <=> CoA + 3-Oxo-OPC6-CoA | cytosol | 2.3.1.16 | GJPNBCKF_00898 or GJPNBCKF_00947 or GJPNBCKF_01068 or GJPNBCKF_03123 or GJPNBCKF_03967 | -
rxn07689 | Acetyl-CoA + (+)-7-Isojasmonic acid CoA <=> CoA + 3-Oxo-OPC4-CoA | cytosol | 2.3.1.16 | GJPNBCKF_00898 or GJPNBCKF_00947 or GJPNBCKF_01068 or GJPNBCKF_03123 or GJPNBCKF_03967 | -
rxn07727 | Acetyl-CoA + (4Z,7Z,10Z,13Z,16Z,19Z)-Docosahexaenoyl-CoA <=> CoA + (6Z,9Z,12Z,15Z,18Z,21Z)-3-Oxotetracosahexa-6,9,12,15,18,21-enoyl-CoA | cytosol | 2.3.1.16 | GJPNBCKF_00898 or GJPNBCKF_00947 or GJPNBCKF_01068 or GJPNBCKF_03123 or GJPNBCKF_03967 | -
rxn07743 | Acetyl-CoA + (4Z,7Z,10Z,13Z,16Z)-Docosapentaenoyl-CoA <=> CoA + (6Z,9Z,12Z,15Z,18Z)-3-Oxotetracosapenta-6,9,12,15,18-enoyl-CoA | cytosol | 2.3.1.16 | GJPNBCKF_00898 or GJPNBCKF_00947 or GJPNBCKF_01068 or GJPNBCKF_03123 or GJPNBCKF_03967 | -
7-methyl-3-oxo-6-octenoyl-CoA:acetyl-CoA C-acyltransferase | CoA + 7-Methyl-3-oxo-6-octenoyl-CoA <=> Acetyl-CoA + 5-Methylhex-4-enoyl-CoA | cytosol | 2.3.1.16 | GJPNBCKF_00898 or GJPNBCKF_00947 or GJPNBCKF_01068 or GJPNBCKF_03123 or GJPNBCKF_03967 | -
3-methylcrotonyl-CoA:acetyl-CoA C-acyltransferase | CoA + 5-Methyl-3-oxo-4-hexenoyl-CoA <=> H+ + Acetyl-CoA + Dimethylacryloyl-CoA | cytosol | 2.3.1.16 | GJPNBCKF_00898 or GJPNBCKF_00947 or GJPNBCKF_01068 or GJPNBCKF_03123 or GJPNBCKF_03967 | -
L-Leucine:2-oxoglutarate aminotransferase | 2-Oxoglutarate + L-Leucine <=> L-Glutamate + 4MOP | cytosol | 2.6.1.42 | GJPNBCKF_03051 | -
L-Valine:2-oxoglutarate aminotransferase | 2-Oxoglutarate + L-Valine <=> L-Glutamate + 3-Methyl-2-oxobutanoate | cytosol | 2.6.1.42 | GJPNBCKF_03051 | -
L-Isoleucine:2-oxoglutarate aminotransferase | 2-Oxoglutarate + L-Isoleucine <=> L-Glutamate + 3MOP | cytosol | 2.6.1.42 | GJPNBCKF_03051 | -
(S)-3-methyl-2-oxopentanoate:NAD+ 2-oxidoreductase (CoA-methylbutanoylating) | NAD + CoA + 3MOP => CO2 + NADH + 2-Methylbutyryl-CoA | cytosol | 1.2.1.25 | GJPNBCKF_01611 and GJPNBCKF_03645 | -
3-methyl-2-oxobutanoate:NAD+ oxidoreductase (CoA-mehtylpropanoylating) | NAD + CoA + 3-Methyl-2-oxobutanoate => CO2 + NADH + Isobutyryl-CoA | cytosol | 1.2.1.25 | GJPNBCKF_01611 and GJPNBCKF_03645 | -
4-methyl-2-oxopentanoate:NAD+ oxidoreductase (CoA-mehtylpropanoylating) | NAD + CoA + 4MOP => CO2 + NADH + Isovaleryl-CoA | cytosol | 1.2.1.25 | GJPNBCKF_01611 and GJPNBCKF_03645 | -
(S)-3-Hydroxybutanoyl-CoA hydro-lyase | (S)-3-Hydroxybutyryl-CoA <=> H2O + Crotonyl-CoA | cytosol | 4.2.1.55 | - | -
(3R)-3-Hydroxybutanoyl-CoA hydro-lyase | (R)-3-Hydroxybutanoyl-CoA <=> H2O + Crotonyl-CoA | cytosol | 4.2.1.55 | - | -
rxn03874 | H2O + H+ + Crotonyl-CoA <=> 3-Hydroxybutanoyl-CoA | cytosol | 4.2.1.55 | - | -
acetyl-CoA C-acyltransferase, putative / 3-ketoacyl-CoA thiolase, putative | CoA + 3alpha,7alpha-Dihydroxy-5beta-24-oxocholestanoyl-CoA => Propionyl-CoA + Chenodeoxyglycocholoyl-CoA | cytosol | 2.3.1.16 | GJPNBCKF_00898 or GJPNBCKF_00947 or GJPNBCKF_01068 or GJPNBCKF_03123 or GJPNBCKF_03967 | -
3-ketoacyl-CoA thiolase | CoA + 3-Oxostearoyl-CoA => H+ + Acetyl-CoA + Palmitoyl-CoA | cytosol | 2.3.1.16 | GJPNBCKF_00898 or GJPNBCKF_00947 or GJPNBCKF_01068 or GJPNBCKF_03123 or GJPNBCKF_03967 | -

Genes: GJPNBCKF_00898, GJPNBCKF_00947, GJPNBCKF_01068, GJPNBCKF_03123, GJPNBCKF_03967, GJPNBCKF_03051, GJPNBCKF_01611, GJPNBCKF_03645